Cardiolipin Biosynthesis CL(12:0/12:0/18:1(9Z)/22:1(11Z)) (SMP0005242, PW006040)

Organism: Saccharomyces cerevisiae
Category: Metabolite Pathway / Metabolic

Summary:
The biosynthesis of cardiolipin (CL) begins in the endoplasmic reticulum. Glycerone phosphate interacts with an NADPH resulting in the release of NADP and glycerol 3-phosphate. Glycerol 3-phosphate reacts with glycerol-3-phosphate O-acyltransferase resulting in the release of 1-acyl-sn-glycerol 3-phosphate (lysophosphatidic acid or LysoPA). The resulting compound reacts with an acyl-CoA via lysophosphatidate acyltransferase, resulting in the release of a phosphatidic acid (PA or 1,2-diacyl-sn-glycerol 3-phosphate). Phosphatidic acid is transported to the mitochondrial outer membrane. Once in, it gets transported into the mitochondrial inner membrane. The phosphatidic acid reacts with cytidine triphosphate through a phosphatidate cytidyltransferase resulting in the release of a CDP-diacylglycerol (CDP-DG). The resulting compound reacts with a glycerol 3-phosphate through a CDP-diacylglycerol-glycerol-3-phosphate 3-phosphatidyltransferase resulting in the release of cytidine monophosphate and phosphatidylglycerophosphate (PGP). PGP reacts with phosphatidylglycerophosphatase GEP4 resulting in the release of phosphatidylglycerol (PG). PG reacts with a CDP-DG through a cardiolipin synthase resulting in the release of CL and cytidine monophosphate. Cardiolipin remodelling begins with the removal of an acyl chain to form 1-monolysocardiolipin (1-MLCL) via the lipase Cld1p. This is followed by the enzyme Taz1p transferring an acyl chain from a phospholipid (e.g. phosphatidylcholine) to reform cardiolipin.

Proteins:
Glycerol-3-phosphate O-acyltransferase 2 (GPT2, P36148); Glycerol-3-phosphate O-acyltransferase 1 (SCT1, P32784); acyl-CoA:lyso-phospholipid acyltransferase (ALE1, Q08548); Probable 1-acyl-sn-glycerol-3-phosphate acyltransferase (SLC1, P33333); Lipase 4 (TGL4, P36165); Lysophosphatidic acid:oleoyl-CoA acyltransferase 1 (LOA1, Q06508); Lipase 5 (TGL5, Q12043); CDP-diacylglycerol--glycerol-3-phosphate 3-phosphatidyltransferase (PGS1, P25578); Phosphatidate cytidylyltransferase, mitochondrial (TAM41, P53230); Phosphatidylglycerophosphatase GEP4, mitochondrial (GEP4, P38812); Protein UPS1, mitochondrial (UPS1, Q05776); Mitochondrial distribution and morphology protein 34 (MDM34, P53083); Phosphatidate cytidylyltransferase (CDS1, P38221); Mitochondrial distribution and morphology protein 35 (MDM35, O60200); Maintenance of mitochondrial morphology protein 1 (MMM1, P41800); Mitochondrial distribution and morphology protein 10 (MDM10, P18409); Mitochondrial distribution and morphology protein 12 (MDM12, Q92328); Cardiolipin synthase (CMP-forming) (CRD1, Q07560); lipase Cldp1 (CENPK1137D_3078, N1P9W4); transacylase Taz1p (CENPK1137D_1833, N1NWI7)

Metabolites:
(2E)-Hexadecenoyl-CoA; 1-MLCL(0:0/12:0/12:0/18:1(9Z)); 1-palmitoylglycerol 3-phosphate; 2-MLCL(12:0/12:0/18:1(9Z)/0:0); CDP-DG(12:0/12:0); CDP-DG(16:0/16:0); CL(12:0/12:0/18:1(9Z)/22:1(11Z)); Coenzyme A; Cytidine monophosphate; Cytidine triphosphate; Glycerol 3-phosphate; Glycerone phosphate; Hydrogen Ion; NADP; NADPH; PA(12:0/12:0); PG(12:0/12:0); PGP(12:0/12:0); Palmityl-CoA; Phosphate; Pyrophosphate; Water

Reactions and transport:
1. Hydrogen Ion + Glycerone phosphate + NADPH => NADP + Glycerol 3-phosphate
2. (2E)-Hexadecenoyl-CoA + Glycerol 3-phosphate => Coenzyme A + 1-palmitoylglycerol 3-phosphate; enzyme: Glycerol-3-phosphate O-acyltransferase (GPT2, SCT1)
3. Palmityl-CoA + 1-palmitoylglycerol 3-phosphate => Coenzyme A + PA(12:0/12:0); enzyme: oleoyl-CoA: lysophosphatidate acyltransferase (LOA1, ALE1, TGL4, SLC1, TGL5)
4. Transport: PA(12:0/12:0) [Endoplasmic Reticulum] => PA(12:0/12:0) [Mitochondrial Outer Membrane]; transporter: ERMES COMPLEX (MMM1, MDM12, MDM10, MDM34)
5. Transport: PA(12:0/12:0) [Mitochondrial Outer Membrane] => PA(12:0/12:0) [Inner Membrane]; transporter: Ups1/Mdm35p heterodimer (UPS1, MDM35)
6. Cytidine triphosphate + Hydrogen Ion + PA(12:0/12:0) => CDP-DG(12:0/12:0) + Pyrophosphate; enzyme: Phosphatidate cytidylyltransferase (CDS1, TAM41); EC 2.7.7.41
7. CDP-DG(12:0/12:0) + Glycerol 3-phosphate => Cytidine monophosphate + PGP(12:0/12:0) + Hydrogen Ion; enzyme: CDP-diacylglycerol--glycerol-3-phosphate 3-phosphatidyltransferase (PGS1); EC 2.7.8.5
8. Water + PGP(12:0/12:0) => PG(12:0/12:0) + Phosphate; enzyme: Phosphatidylglycerophosphatase GEP4, mitochondrial (GEP4); EC 3.1.3.27
9. PG(12:0/12:0) + CDP-DG(16:0/16:0) => Cytidine monophosphate + Hydrogen Ion + CL(12:0/12:0/18:1(9Z)/22:1(11Z)); enzyme: Cardiolipin synthase (CMP-forming) (CRD1); EC 2.7.8.41
10. CL(12:0/12:0/18:1(9Z)/22:1(11Z)) => CL(12:0/12:0/18:1(9Z)/22:1(11Z)) (the change is not specified)
11. CL(12:0/12:0/18:1(9Z)/22:1(11Z)) => 1-MLCL(0:0/12:0/12:0/18:1(9Z)); enzyme: lipase Cldp1 (CENPK1137D_3078)
12. 1-MLCL(0:0/12:0/12:0/18:1(9Z)) => 2-MLCL(12:0/12:0/18:1(9Z)/0:0)
13. 2-MLCL(12:0/12:0/18:1(9Z)/0:0) => 2-MLCL(12:0/12:0/18:1(9Z)/0:0) (the change is not specified)
14. 2-MLCL(12:0/12:0/18:1(9Z)/0:0) => CL(12:0/12:0/18:1(9Z)/22:1(11Z)); enzyme: transacylase Taz1p (CENPK1137D_1833)

References:
PMID 8196651, PMID 7961476, PMID 15210723, PMID 7476212, PMID 8789261, PMID 9169874, PMID 11544256, PMID 8196765, PMID 24374639, PMID 7608137, PMID 1332308, PMID 8972579, PMID 8203164